# Cardiolipin Biosynthesis CL(15:0/20:0/24:0/25:0) (SMP0222166)

Organism: Homo sapiens
Category: Metabolic

## Description
Cardiolipin (CL) is an important component of the inner mitochondrial membrane where it constitutes about 20% of the total lipid composition. It is essential for the optimal function of numerous enzymes that are involved in mitochondrial energy metabolism (Wikipedia). Cardiolipin biosynthesis occurs mainly in the mitochondria, but there also exists an alternative synthesis route for CDP-diacylglycerol that takes place in the endoplasmic reticulum. This second route may supplement this pathway. All membrane-localized enzymes are coloured dark green in the image. First, dihydroxyacetone phosphate (or glycerone phosphate) from glycolysis is used by the cytosolic enzyme glycerol-3-phosphate dehydrogenase [NAD(+)] to synthesize sn-glycerol 3-phosphate. Second, the mitochondrial outer membrane enzyme glycerol-3-phosphate acyltransferase esterifies an acyl-group to the sn-1 position of sn-glycerol 3-phosphate to form 1-acyl-sn-glycerol 3-phosphate (lysophosphatidic acid or LPA). Third, the enzyme 1-acyl-sn-glycerol-3-phosphate acyltransferase converts LPA into phosphatidic acid (PA or 1,2-diacyl-sn-glycerol 3-phosphate) by esterifying an acyl-group to the sn-2 position of the glycerol backbone. PA is then transferred to the inner mitochondrial membrane to continue cardiolipin synthesis. Fourth, magnesium-dependent phosphatidate cytidylyltransferase catalyzes the conversion of PA into CDP-diacylglycerol. Fifth, CDP-diacylglycerol--glycerol-3-phosphate 3-phosphatidyltransferase synthesizes phosphatidylglycerophosphate (PGP). Sixth, phosphatidylglycerophosphatase and protein-tyrosine phosphatase dephosphorylates PGP to form phosphatidylglycerol (PG). Last, cardiolipin synthase catalyzes the synthesis of cardiolipin by transferring a phosphatidyl group from a second CDP-diacylglycerol to PG. It requires a divalent metal cation cofactor.

## Proteins
Glycerol-3-phosphate dehydrogenase [NAD(+)], cytoplasmic (GPD1, P21695); 1-Acyl-sn-glycerol-3-phosphate acyltransferase epsilon (AGPAT5, Q9NUQ2); Phosphatidate cytidylyltransferase 2 (CDS2, O95674); CDP-diacylglycerol--glycerol-3-phosphate 3-phosphatidyltransferase, mitochondrial (PGS1, Q32NB8); Phosphatidylglycerophosphatase and protein-tyrosine phosphatase 1 (PTPMT1, Q8WUK0); Cardiolipin synthase (CRLS1, Q9UJA2); Glycerol-3-phosphate acyltransferase

## Genes in the diagram
GPAM

## Metabolites
CDP-DG(15:0/15:0); Coenzyme A; Cytidine monophosphate; Cytidine triphosphate; Dihydroxyacetone phosphate; Glycerol 3-phosphate; Hydrogen Ion; LysoPA(15:0/0:0); NAD; NADH; Oleoyl-CoA; PA(15:0/15:0); PG(16:0/16:0); PGP(15:0/15:0); Phosphate; Pyrophosphate; Tetradecanoyl-CoA ; Water

## Reactions among these elements
1. Dihydroxyacetone phosphate + NADH => Glycerol 3-phosphate + NAD; catalyst: Glycerol-3-phosphate dehydrogenase [NAD(+)], cytoplasmic (GPD1)
2. CDP-DG(15:0/15:0) + Glycerol 3-phosphate => PGP(15:0/15:0) + Cytidine monophosphate; catalyst: CDP-diacylglycerol--glycerol-3-phosphate 3-phosphatidyltransferase, mitochondrial

## References
PMID 16678169, PMID 21173190, PMID 22409430, PMID 18238778, PMID 16460752, PMID 24549054, PMID 7772607, PMID 14702039, PMID 17974005